gapseq_com (YunliEricHsieh/IMIC): Entner-Doudoroff pathway II (non-phosphorylative)
Organism: an organism or community that the file does not name
12 reactions and 17 genes.
The model file names no subsystems; reactions are grouped by the subsystem or pathway that their identifiers have in BiGG, VMH, KEGG or MetaCyc, so a group may be only a fragment of its pathway.

reaction | equation | compartment | EC | gene rule | PMID
MNXR103371_c8: ATP:pyruvate 2-O-phosphotransferase | H+-c0 + ADP-c0 + Phosphoenolpyruvate-c0 -> Pyruvate-c0 + ATP-c0 | c 8 | - | HLX50_12095 | -
MNXR188179_c8: GTP:pyruvate 2-O-phosphotransferase | H+-c0 + GDP-c0 + Phosphoenolpyruvate-c0 -> GTP-c0 + Pyruvate-c0 | c 8 | - | - | -
MNXR188730_c8: CTP:pyruvate 2-O-phosphotransferase | H+-c0 + CDP-c0 + Phosphoenolpyruvate-c0 -> CTP-c0 + Pyruvate-c0 | c 8 | - | HLX50_10420 | -
MNXR97932_c8: 2-phospho-D-glycerate hydro-lyase (phosphoenolpyruvate-forming) | 2-Phospho-D-glycerate-c0 -> Phosphoenolpyruvate-c0 + H2O-c0 | c 8 | - | HLX50_07105 or HLX50_07185 or HLX50_07970 or HLX50_16125 or HLX50_19530 or HLX50_20155 or HLX50_22685 or HLX50_23205 | -
MNXR188728_c8: UTP:pyruvate 2-O-phosphotransferase | H+-c0 + UDP-c0 + Phosphoenolpyruvate-c0 -> UTP-c0 + Pyruvate-c0 | c 8 | - | HLX50_05565 | -
MNXR189836_c8: ITP:pyruvate 2-O-phosphotransferase | H+-c0 + IDP-c0 + Phosphoenolpyruvate-c0 -> ITP-c0 + Pyruvate-c0 | c 8 | - | HLX50_21970 | -
MNXR97145_c8: dATP:pyruvate 2-O-phosphotransferase | H+-c0 + Phosphoenolpyruvate-c0 + dADP-c0 -> Pyruvate-c0 + dATP-c0 | c 8 | - | HLX50_09280 | -
MNXR95613_c8: dGTP:pyruvate 2-O-phosphotransferase | H+-c0 + dGDP-c0 + Phosphoenolpyruvate-c0 -> Pyruvate-c0 + dGTP-c0 | c 8 | - | HLX50_21900 | -
MNXR147613_c8: NTP:pyruvate O2-phosphotransferase | H+-c0 + Phosphoenolpyruvate-c0 + NDP-c0 -> Pyruvate-c0 + NTP-c0 | c 8 | - | HLX50_10965 | -
MNXR97932_c8_r: 2-phospho-D-glycerate hydro-lyase (phosphoenolpyruvate-forming) | Phosphoenolpyruvate-c0 + H2O-c0 -> 2-Phospho-D-glycerate-c0 | c 8 | - | HLX50_21315 | -
MNXR108733_c8_r: 3-Phospho-D-erythronate hydro-lyase | Phosphoenol-4-deoxy-3-tetrulosonate-c0 + H2O-c0 -> 3-Phospho-D-erythronate-c0 | c 8 | - | - | -
MNXR108733_c8: 3-Phospho-D-erythronate hydro-lyase | 3-Phospho-D-erythronate-c0 -> Phosphoenol-4-deoxy-3-tetrulosonate-c0 + H2O-c0 | c 8 | - | HLX50_11745 | -